Citric acid cycle in Acinetobacter haemolyticus TG21157
Subsystem of AGORA2 Acinetobacter haemolyticus TG21157, a genome-scale metabolic model of Acinetobacter haemolyticus TG21157, version 2.01. It holds 17 reactions and 24 genes.

1. aconitase (half-reaction A, Citrate hydro-lyase) (ACONTa), EC 4.2.1.3
   Citrate ⇌ cis-Aconitate + H2O  (cytosol)
   Genes: B795_RS0107150 or (B795_RS0107150 and (B795_RS0110765 or WP_005092261.1))
   MetaNetX MNXR443

2. aconitase (half-reaction B, Isocitrate hydro-lyase) (ACONTb), EC 4.2.1.3
   cis-Aconitate + H2O ⇌ Isocitrate  (cytosol)
   Genes: B795_RS0107150 or (B795_RS0107150 and (WP_005092261.1 or B795_RS0110765))
   MetaNetX MNXR30609

3. Isocitrate Dehydrogenase (NADP) (ICDHy), EC 1.1.1.42
   Isocitrate + NADP+ → 2-Oxoglutarate + CO2 + NADPH  (cytosol)
   Genes: 1221299.3.2077_10.peg or 1221299.3.2077_10.peg or 1221299.3.2080_7.peg

4. 2-oxoglutarate dehydrogenase (r0163c), EC 1.2.4.2
   2-Oxoglutarate + H+ + Thiamine diphosphate → 3-Carboxy-1-hydroxypropyl-ThPP + CO2  (cytosol)
   Genes: 1221299.3.1994_13.peg or 1221299.3.1995_12.peg or 1221299.3.1996_11.peg
   MetaNetX MNXR70375

5. 3-Carboxy-1-hydroxypropyl-ThPP:lipoamide (3CARLPDH), EC 1.2.4.2
   3-Carboxy-1-hydroxypropyl-ThPP + lipoamide ⇌ S-Succinyldihydrolipoamide + Thiamine diphosphate  (cytosol)
   Genes: 1221299.3.1994_13.peg or 1221299.3.1995_12.peg or 1221299.3.1996_11.peg
   MetaNetX MNXR79613

6. Oxaloacetate synthase, reversible (OAASr), EC 2.3.3.1, 2.3.3.3, 4.1.3.7
   Citrate + CoA + H+ ⇌ Acetyl-CoA + H2O + Oxaloacetate  (cytosol)
   Genes: 1221299.3.2001.peg
   MetaNetX MNXR1298

7. Malate Dehydrogenase (MDH), EC 1.1.1.299, 1.1.1.37
   L-malate + NAD+ ⇌ H+ + NADH + Oxaloacetate  (cytosol)
   Genes: 1221299.3.608_38.peg
   Rhea 21435; KEGG R00342; MetaNetX MNXR101439

8. ITP oxaloacetate carboxy lyase adding ITP phosphoenolpyruvate forming, irreversible (OAACLi)
   ITP(3-) + Oxaloacetate → CO2 + IDP(3-) + Phosphoenolpyruvate  (cytosol)
   Genes: B795_RS0102755

9. succinate dehyrdogenase (SUCD4), EC 1.3.99.1
   FADH2 + Ubiquinone-8 ⇌ FAD + Ubiquinol-8  (cytosol)
   Genes: ((B795_RS0110440 or sdhA [WP_026056325.1]) and B795_RS0110435) or B795_RS0110450 or B795_RS0110445
   MetaNetX MNXR84240

10. fumarate reductase (FRD7), EC 1.3.99.1
   Fumarate + Ubiquinol-8 → Ubiquinone-8 + Succinate  (cytosol)

11. succinate dehydrogenase (SUCD1), EC 1.3.5.2
   FAD + Succinate ⇌ FADH2 + Fumarate  (cytosol)
   MetaNetX MNXR82874

12. Fumarase (FUM), EC 4.2.1.2
   Fumarate + H2O ⇌ L-malate  (cytosol)
   Genes: 1221299.3.2633_36.peg or 1221299.3.646_34.peg
   Rhea 12463; KEGG R01082; MetaNetX MNXR99705

13. malic enzyme (NAD) (ME1), EC 1.1.1.38
   L-malate + NAD+ → CO2 + NADH + Pyruvate  (cytosol)
   Genes: B795_RS0107795 or WP_008940888.1
   MetaNetX MNXR3470

14. succinate dehydrogenase (irreversible) (SUCDi), EC 1.3.5.2
   Ubiquinone-8 + Succinate → Fumarate + Ubiquinol-8  (cytosol)
   Genes: 1221299.3.1999_33.peg or 1221299.3.2000_29.peg
   MetaNetX MNXR69008

15. succinate dehydrogenase (irreversible) (menaquinone8) (SUCDimq)
   Menaquinone 8 + Succinate → Fumarate + Menaquinol 8  (cytosol)
   Genes: 1221299.3.1999_33.peg or 1221299.3.2000_29.peg

16. succinyl-CoA synthetase (ADP-forming) (SUCOAS), EC 6.2.1.5
   ATP + CoA + Succinate ⇌ ADP + phosphate + Succinyl-CoA  (cytosol)
   Genes: 1221299.3.1992_20.peg or 1221299.3.1993_21.peg
   MetaNetX MNXR4958

17. succinyl-CoA:enzyme N6-(dihydrolipoyl)lysine S-succinyltransferase, irreversible (r0556ci)
   dihydrolipoamide + Succinyl-CoA → S-Succinyldihydrolipoamide + CoA  (cytosol)
   Genes: 1221299.3.1994_13.peg or 1221299.3.1995_12.peg or 1221299.3.1996_11.peg

Genes: 1221299.3.1994_13.peg, 1221299.3.1995_12.peg, 1221299.3.1996_11.peg, B795_RS0107150, B795_RS0110765, WP_005092261.1, 1221299.3.2633_36.peg, 1221299.3.646_34.peg, 1221299.3.2077_10.peg, 1221299.3.2080_7.peg, 1221299.3.608_38.peg, B795_RS0107795, WP_008940888.1, B795_RS0102755, 1221299.3.2001.peg, B795_RS0110440, sdhA, B795_RS0110435, B795_RS0110450, B795_RS0110445, 1221299.3.1999_33.peg, 1221299.3.2000_29.peg, 1221299.3.1992_20.peg, 1221299.3.1993_21.peg